Folate metabolism in Streptococcus agalactiae STIR CD 23
Subsystem of AGORA2 Streptococcus agalactiae STIR CD 23, a genome-scale metabolic model of Streptococcus agalactiae STIR CD 23, version 2.01. It holds 29 reactions and 28 genes.

reaction | equation | compartment | EC | gene rule | PMID
4-amino-4-deoxychorismate synthase | chorismate + L-glutamine -> 4-amino-4-deoxychorismate + L-glutamate | cytosol | 2.6.1.85 | 1154851.3.534_21.peg or 1154851.3.607_22.peg | -
4-aminobenzoate synthase | 4-amino-4-deoxychorismate -> 4-Aminobenzoate + proton + Pyruvate | cytosol | 4.1.3.38 | 1154851.3.607_22.peg | -
dihydropteroate synthase | 2-Amino-4-hydroxy-6-hydroxymethyl-7,8-dihydropteridine + 4-Aminobenzoate -> Dihydropteroate + Water | cytosol | 2.5.1.15 | (WP_000690159.1 or SAG0127_RS120445) or aroA | -
dihydrofolate synthase | ATP + Dihydropteroate + L-glutamate -> ADP + 7,8-Dihydrofolate + proton + hydrogenphosphate | cytosol | 6.3.2.12 | 1154851.3.7_11_19.peg | -
dihydrofolate reductase | 7,8-Dihydrofolate + Nicotinamide adenine dinucleotide phosphate <-> Folate + Nicotinamide adenine dinucleotide phosphate - reduced | cytosol | 1.5.1.3 | QOR44_RS06445 or WP_000358401.1 or SAG0127_RS114240 | -
Dihydrofolate Reductase | 7,8-Dihydrofolate + proton + Nicotinamide adenine dinucleotide phosphate - reduced <-> Nicotinamide adenine dinucleotide phosphate + 5,6,7,8-Tetrahydrofolate | cytosol | 1.5.1.3 | 1154851.3.1297_12.peg | -
5-Formyltetrahydrofolate:L-glutamate N-formiminotransferase | 5-formyltetrahydrofolate(2-) + L-glutamate <-> proton + N-Formyl-L-glutamate + 5,6,7,8-Tetrahydrofolate | cytosol | - | SAG0127_RS112040 or fmt | -
TetrahydrofolateL-glutamate gamma-ligase (ADP-forming) | ATP + L-glutamate + 5,6,7,8-Tetrahydrofolate -> ADP + proton + hydrogenphosphate + Tetrahydrofolyl-[Glu](2) | cytosol | 6.3.2.17 | 1154851.3.7_11_19.peg | -
Formate-Tetrahydrofolate Ligase | ATP + Formate + 5,6,7,8-Tetrahydrofolate -> 10-Formyltetrahydrofolate + ADP + hydrogenphosphate | cytosol | 6.3.2.17 | SAG0127_RS120160 or WP_000845309.1 | -
Folylpolyglutamate Synthetase (10Fthf) | 10-Formyltetrahydrofolate + ATP + 4 L-glutamate -> 10-formyltetrahydrofolate-[Glu](5) + ADP + 3 Water + proton + hydrogenphosphate | cytosol | 6.3.2.17 | (SAG0127_RS120455 or WP_000222122.1) and SAG0127_RS120455 | -
Methenyltetrahydrofolate Cyclohydrolase | Water + 5,10-Methenyltetrahydrofolate <-> 10-Formyltetrahydrofolate + proton | cytosol | 3.5.4.9 | (SAG0127_RS120160 or WP_000845309.1) or (SAG0127_RS115065 and SAG0127_RS115065) | -
Glutamate formiminotransferase (EC 2.1.2.5) @ Glutamate formyltransferase | 5-Formiminotetrahydrofolate + L-glutamate <-> N-Formimidoyl-L-glutamate + proton + 5,6,7,8-Tetrahydrofolate | cytosol | 2.1.2.5 | fmt or SAG0127_RS112040 | -
Glycine Cleavage System | Glycine + Nicotinamide adenine dinucleotide + 5,6,7,8-Tetrahydrofolate -> Carbon dioxide + 5,10-Methylenetetrahydrofolate + Nicotinamide adenine dinucleotide - reduced + Ammonium | cytosol | 2.1.2.10 | WP_000685111.1 or SAG0127_RS111730 | -
methylenetetrahydrofolate reductase NADPH2 | 5-Methyltetrahydrofolate + Nicotinamide adenine dinucleotide phosphate <-> 2 proton + 5,10-Methylenetetrahydrofolate + Nicotinamide adenine dinucleotide phosphate - reduced | cytosol | 1.5.1.20 | SAG0127_RS117090 | -
Methylenetetrahydrofolate Dehydrogenase (NADP) | 5,10-Methylenetetrahydrofolate + Nicotinamide adenine dinucleotide phosphate <-> 5,10-Methenyltetrahydrofolate + Nicotinamide adenine dinucleotide phosphate - reduced | cytosol | 1.5.1.5 | SAG0127_RS115065 and SAG0127_RS115065 | -
aminomethyltransferase | 5-formyltetrahydrofolate(2-) + proton <-> Water + 5,10-Methenyltetrahydrofolate | cytosol | - | WP_000685111.1 or SAG0127_RS111730 | -
rxn03005 | N2-Formyl-N1-(5-phospho-D-ribosyl)glycinamide + 2 proton + 5,6,7,8-Tetrahydrofolate <-> N1-(5-Phospho-D-ribosyl)glycinamide + Water + 5,10-Methenyltetrahydrofolate | cytosol | - | WP_000685111.1 or SAG0127_RS111730 | -
dihydropteroate synthase | 2-Amino-4-hydroxy-6-hydroxymethyl-7,8-dihydropteridine diphosphate + 4-Aminobenzoate -> Dihydropteroate + Diphosphate | cytosol | 2.5.1.15 | 1154851.3.9.peg | -
alkaline phosphatase (Dihydroneopterin) | 7,8-dihydroneopterin 3-triphosphate(4-) + 3 Water -> Dihydroneopterin + 2 proton + 3 hydrogenphosphate | cytosol | 3.1.3.1 | QOR44_RS06790 | -
dihydroneopterin aldolase | Dihydroneopterin -> 2-Amino-4-hydroxy-6-hydroxymethyl-7,8-dihydropteridine + glycolaldehyde | cytosol | 4.1.2.25 | 1154851.3.10_7.peg | -
2-amino-4-hydroxy-6-hydroxymethyldihydropteridine diphosphokinase | 2-Amino-4-hydroxy-6-hydroxymethyl-7,8-dihydropteridine + ATP -> 2-Amino-4-hydroxy-6-hydroxymethyl-7,8-dihydropteridine diphosphate + AMP + proton | cytosol | 2.7.6.3 | 1154851.3.11.peg | -
Meso-diaminopimelate D-dehydrogenase | meso-2,6-Diaminoheptanedioate + Water + Nicotinamide adenine dinucleotide phosphate <-> proton + L-2-Amino-6-oxopimelate + Nicotinamide adenine dinucleotide phosphate - reduced + Ammonium | cytosol | 1.4.1.16 | WP_000200435.1 | -
Dihydroneopterin triphosphate pyrophosphatase | 7,8-dihydroneopterin 3-triphosphate(4-) + Water -> Dihydroneopterin monophosphate + proton + Diphosphate | cytosol | 3.6.1.- | - | -
Dihydroneopterin monophosphate dephosphorylase | Dihydroneopterin monophosphate + Water -> Dihydroneopterin + hydrogenphosphate | cytosol | 3.6.1.- | - | -
5-Formethyltetrahydrofolate Cyclo-Ligase | 5-formyltetrahydrofolate(2-) + ATP -> ADP + 5,10-Methenyltetrahydrofolate + hydrogenphosphate | cytosol | 6.3.3.2 | SAG0127_RS113340 or WP_000412413.1 | -
GTP 7, 8-8, 9-Dihydrolase | GTP + Water -> Formamidopyrimidine nucleoside triphosphate | cytosol | 3.5.4.16 | SAG0127_RS120450 | -
Formamidopyrimidine Nucleoside Triphosphate 7, 8-8, 9-Dihydrolase | Formamidopyrimidine nucleoside triphosphate + Water -> 2,5-Diaminopyrimidine nucleoside triphosphate + Formate + proton | cytosol | 3.5.4.16 | SAG0127_RS120450 | -
GTP 7, 8-8, 9-Dihydrolase | 2,5-Diaminopyrimidine nucleoside triphosphate -> 2,5-Diamino-6-(5-triphosphoryl-3,4-trihydroxy-2-oxopentyl)- amino-4-oxopyrimidine | cytosol | 3.5.4.16 | SAG0127_RS120450 | -
2-Amino-4-Hydroxy-6- (Erythro-1, 2, 3-Trihydroxypropyl) Dihydropteridine Triphosphate 7, 8-8, 9-Dihydrolase | 7,8-dihydroneopterin 3-triphosphate(4-) + Water -> 2,5-Diamino-6-(5-triphosphoryl-3,4-trihydroxy-2-oxopentyl)- amino-4-oxopyrimidine | cytosol | 3.5.4.16 | SAG0127_RS120450 | -